Plant polysaccharide degradation in Escherichia coli P0301867 11
Subsystem of AGORA2 Escherichia coli P0301867 11, a genome-scale metabolic model of Escherichia coli P0301867 11, version 2.01. It holds 3 reactions and 1 gene.

1. a-galactosidase (melibiose), EC 3.2.1.22
   H2O + Melibiose -> D-Galactose + D-glucose  (cytosol)
   Genes: ECP030186711_RS23230
   MetaNetX MNXR93706

2. a-galactosidase (stachyose), EC 3.2.1.22
   H2O + Stachyose <-> D-Galactose + Raffinose  (cytosol)
   Genes: ECP030186711_RS23230
   MetaNetX MNXR35877

3. Raffinose galactohydrolase, EC 3.2.1.22
   H2O + Raffinose -> D-Galactose + Sucrose  (cytosol)
   Genes: ECP030186711_RS23230
   MetaNetX MNXR32322